Glycolysis / Gluconeogenesis in Papillibacter cinnamivorans DSM 12816
Subsystem of EMBL GEMs Papillibacter cinnamivorans DSM 12816, a genome-scale metabolic model of Papillibacter cinnamivorans DSM 12816. It holds 19 reactions and 23 genes.
The model file names no subsystems; reactions are grouped by the subsystem or pathway that their identifiers have in BiGG, VMH, KEGG or MetaCyc, so a group may be only a fragment of its pathway.

reaction | equation | compartment | EC | gene rule | PMID
Alcohol dehydrogenase (ethanol, NADP) | Ethanol + Nicotinamide adenine dinucleotide phosphate ⇌ Acetaldehyde + H+ + Nicotinamide adenine dinucleotide phosphate - reduced | cytosol | 1.1.1.1, 1.1.1.184, 1.1.1.2 | WP_084233534.1 | -
Enolase | D-Glycerate 2-phosphate ⇌ H2O + Phosphoenolpyruvate | cytosol | 4.2.1.11 | WP_084234212.1 | -
Pyruvate kinase | ADP + H+ + Phosphoenolpyruvate → ATP + Pyruvate | cytosol | 2.7.1.40 | WP_084233990.1 | -
L-lactate dehydrogenase | L-Lactate + Nicotinamide adenine dinucleotide ⇌ H+ + Nicotinamide adenine dinucleotide - reduced + Pyruvate | cytosol | 1.1.1.27 | WP_084234725.1 or WP_084235430.1 | -
Phosphoenolpyruvate synthase | ATP + H2O + Pyruvate → AMP + 2 H+ + Phosphoenolpyruvate + Phosphate | cytosol | 2.7.9.2 | WP_084235569.1 | -
Hexokinase (D-glucose:ATP) | ATP + D-Glucose → ADP + D-Glucose 6-phosphate + H+ | cytosol | 2.7.1.2 | WP_084233175.1 | -
Glucose-6-phosphate isomerase | D-Glucose 6-phosphate ⇌ D-Fructose 6-phosphate | cytosol | 5.3.1.9 | WP_084234011.1 | -
Phosphofructokinase | ATP + D-Fructose 6-phosphate → ADP + D-Fructose 1,6-bisphosphate + H+ | cytosol | 2.7.1.11 | WP_084233885.1 | -
Fructose-bisphosphate aldolase | D-Fructose 1,6-bisphosphate ⇌ Dihydroxyacetone phosphate + Glyceraldehyde 3-phosphate | cytosol | 4.1.2.13 | WP_084233886.1 | -
Triose-phosphate isomerase | Dihydroxyacetone phosphate ⇌ Glyceraldehyde 3-phosphate | cytosol | 5.3.1.1 | WP_084234208.1 or WP_084234209.1 | -
Glyceraldehyde-3-phosphate dehydrogenase | Glyceraldehyde 3-phosphate + Nicotinamide adenine dinucleotide + Phosphate ⇌ 3-Phospho-D-glyceroyl phosphate + H+ + Nicotinamide adenine dinucleotide - reduced | cytosol | 1.2.1.59 | WP_084235702.1 | -
Phosphoglycerate kinase | 3-Phospho-D-glycerate + ATP ⇌ 3-Phospho-D-glyceroyl phosphate + ADP | cytosol | 2.7.2.3 | WP_084234208.1 | -
PEPCK re | GTP + Oxaloacetate → CO2 + GDP + Phosphoenolpyruvate | cytosol | 4.1.1.32 | WP_084233598.1 | -
Phosphoglycerate mutase | D-Glycerate 2-phosphate ⇌ 3-Phospho-D-glycerate | cytosol | 5.4.2.12 | WP_084233440.1 or WP_084233850.1 or WP_084234210.1 | -
1,4-alpha-glucan branching enzyme (glycogen -> bglycogen) | Glycogen → Branching glycogen | cytosol | 2.4.1.18 | WP_084234112.1 | -
Glycogen phosphorylase | Branching glycogen + Phosphate → D-Glucose 1-phosphate | cytosol | 2.4.1.1 | WP_084234118.1 | -
Glucose-1-phosphate adenylyltransferase | ATP + D-Glucose 1-phosphate + H+ → ADPglucose + Diphosphate | cytosol | 2.7.7.27 | WP_084234113.1 or WP_084234115.1 | -
Glycogen synthase (ADPGlc) | ADPglucose → ADP + Glycogen + H+ | cytosol | 2.4.1.21 | WP_084234117.1 or WP_084235095.1 | -
Glycogen phosphorylase | Glycogen + Phosphate → D-Glucose 1-phosphate | cytosol | - | WP_084234112.1 or WP_084234118.1 | -

Genes: WP_084233534.1, WP_084234212.1, WP_084233886.1, WP_084235702.1, WP_084234112.1, WP_084234118.1, WP_084234117.1, WP_084235095.1, WP_084234113.1, WP_084234115.1, WP_084233175.1, WP_084234725.1, WP_084235430.1, WP_084233598.1, WP_084233885.1, WP_084234011.1, WP_084234208.1, WP_084233440.1, WP_084233850.1, WP_084234210.1, WP_084235569.1, WP_084233990.1, WP_084234209.1